AL3-h (cdanielmachado/yeast_36_strains): NAD Biosynthesis
Organism: Saccharomyces cerevisiae S288C
10 reactions and 9 genes.
The model file names no subsystems; reactions are grouped by the subsystem or pathway that their identifiers have in BiGG, VMH, KEGG or MetaCyc, so a group may be only a fragment of its pathway.

- H2O + Nicotinamide adenine dinucleotide → AMP + 2 H+ + NMN in the peroxisome/glyoxysome. NAD diphosphatase  peroxisomal (EC 3.6.1.22, 3.6.1.9), encoded by NPY1 [YGL067W].
- ATP + Nicotinamide adenine dinucleotide → ADP + H+ + Nicotinamide adenine dinucleotide phosphate in the mitochondria. NAD kinase  mitochondrial (EC 2.7.1.23), encoded by UTR1 [YJR049C] or YEF1 [YEL041W] or POS5 [YPL188W].
- H2O + Nicotinamide adenine dinucleotide → ADPribose + H+ + Nicotinamide in the mitochondria. NAD nucleosidase  mitochondrial (EC 3.2.2.5, 3.2.2.6, 3.5.1.-), no gene assigned.
- H2O + Nicotinamide ⇌ Nicotinate + Ammonium in the mitochondria. Nicotinamidase  reversible  mitochondrial (EC 3.5.1.19), encoded by PNC1 [YGL037C].
- H+ + Nicotinate + 5-Phospho-alpha-D-ribose 1-diphosphate → Nicotinate D-ribonucleotide + Diphosphate in the mitochondria. NAPRTase  mitochondrial (EC 2.4.2.11), encoded by NPT1 [YOR209C].
- H2O + Nicotinamide adenine dinucleotide phosphate → Nicotinamide adenine dinucleotide + Phosphate in the mitochondria. NADP phosphatase (EC 3.1.3.-, 3.1.3.1, 3.1.3.2), no gene assigned.
- ATP + Deamino-NAD+ + Ammonium → AMP + H+ + Nicotinamide adenine dinucleotide + Diphosphate in the nucleus. NAD synthase  nh3   nuclear (EC 6.3.1.5, 6.3.5.1), encoded by QNS1 [YHR074W].
- 2 H+ + 5-Phospho-alpha-D-ribose 1-diphosphate + Quinolinate → CO2 + Nicotinate D-ribonucleotide + Diphosphate in the mitochondria. Nicotinate nucleotide diphosphorylase  carboxylating   mitochondrial (EC 2.4.2.19), encoded by BNA6 [YFR047C].
- Adenosine + Phosphate ⇌ Adenine + Alpha-D-Ribose 1-phosphate in the mitochondria. Purine nucleoside phosphorylase  Adenosine   mitochondrial (EC 2.4.2.1), encoded by PNP1 [YLR209C].
- Guanosine + Phosphate ⇌ Guanine + Alpha-D-Ribose 1-phosphate in the mitochondria. Purine nucleoside phosphorylase  Guanosine   mitochondrial (EC 2.4.2.1, 2.4.2.15), encoded by PNP1 [YLR209C].

Genes: NPY1, UTR1, YEF1, POS5, QNS1, NPT1, PNC1, BNA6, PNP1